iFF708 (Sophlechim/Modelagem-in-silico-de-plataformas-microbianas-em-escala-gen-mica): Lysine metabolism
Organism: Saccharomyces cerevisiae S288C
9 reactions and 5 genes.

- homocitrate_C7H10O7 ⇌ but-1-ene-1,2,4-tricarboxylate_C7H8O6 in the mitochondrion. 2-methylcitrate dehydratase (EC 4.2.1.79), no gene assigned.
- homoisocitrate_C7H10O7 ⇌ but-1-ene-1,2,4-tricarboxylate_C7H8O6 in the mitochondrion. Homoaconitase, mitochondrial (EC 4.2.1.36), encoded by LYS4 [YDR234W].
- homoisocitrate_C7H10O7 + NAD(+)_C21H27N7O14P2 ⇌ CO2_CO2 + NADH_C21H29N7O14P2 + 2-oxoadipate_C6H8O5 in the mitochondrion. Homoisocitrate dehydrogenase, mitochondrial (EC 1.1.1.87), encoded by LYS12 [YIL094C].
- oxaloglutarate_C7H8O7 ⇌ CO2_CO2 + 2-oxoadipate_C6H8O5 in the mitochondrion. Non-enzymatic reaction, no gene assigned.
- L-glutamate_C5H9NO4 + 2-oxoadipate_C6H8O5 ⇌ L-2-aminoadipate_C6H11NO4 + 2-oxoglutarate_C5H6O5 in the cytosol. 2-aminoadipate transaminase (EC 2.6.1.39), no gene assigned.
- L-2-aminoadipate_C6H11NO4 + NADH_C21H29N7O14P2 + ATP_C10H16N5O13P3 → diphosphate_H4O7P2 + NAD(+)_C21H27N7O14P2 + AMP_C10H14N5O7P + L-2-aminoadipate 6-semialdehyde_C6H11NO3 in the cytosol. L-aminoadipate-semialdehyde dehydrogenase (EC 1.2.1.31), encoded by LYS2 [YBR115C].
- NADPH_C21H30N7O17P3 + L-glutamate_C5H9NO4 + L-2-aminoadipate 6-semialdehyde_C6H11NO3 ⇌ NADP(+)_C21H28N7O17P3 + L-saccharopine_C11H20N2O6 in the cytosol. Saccharopine dehydrogenase [NADP+, L-glutamate-forming] (EC 1.5.1.10), encoded by LYS9 [YNR050C].
- L-saccharopine_C11H20N2O6 + NAD(+)_C21H27N7O14P2 ⇌ L-lysine_C6H14N2O2 + NADH_C21H29N7O14P2 + 2-oxoglutarate_C5H6O5 in the cytosol. Saccharopine dehydrogenase [NAD+, L-lysine-forming] (EC 1.5.1.7), encoded by LYS1 [YIR034C].
- NADPH_C21H30N7O17P3 + L-2-aminoadipate_C6H11NO4 + ATP_C10H16N5O13P3 → diphosphate_H4O7P2 + NADP(+)_C21H28N7O17P3 + AMP_C10H14N5O7P + L-2-aminoadipate 6-semialdehyde_C6H11NO3 in the cytosol. L-aminoadipate-semialdehyde dehydrogenase (EC 1.2.1.31), encoded by LYS2 [YBR115C].

Genes: LYS1, LYS4, LYS9, LYS12, LYS2